One subsystem of 28035.8 (emmamglass/ProbioticsAndWomensHealth), a genome-scale metabolic model of Staphylococcus lugdunensis: 4 reactions and 6 genes.
The model file names no subsystems; reactions are grouped by the subsystem or pathway that their identifiers have in BiGG, VMH, KEGG or MetaCyc, so a group may be only a fragment of its pathway.
The model names genes by KEGG entries, such as slg:SLGD_00479. These are probably homologs, not this organism's own genes.

- 3-Aminopropanal + H2O + NAD ⇌ beta-Alanine + NADH + 2 H+ in the cytosol. 3-aminopropanal:NAD+ oxidoreductase (EC 1.2.1.-, 1.2.1.19, 1.2.1.3), encoded by slg:SLGD_00479 or slg:SLGD_00902 or slg:SLGD_01007.
- 2-Oxoglutarate + beta-Alanine ⇌ L-Glutamate + 3-Oxopropanoate in the cytosol. 3-Aminopropanoate:2-oxoglutarate aminotransferase (EC 2.6.1.19, 2.6.1.55), encoded by slg:SLGD_00392.
- 3-Hydroxypropanoyl-CoA ⇌ H2O + Acrylyl-CoA in the cytosol. 3-Hydroxypropionyl-CoA hydro-lyase (EC 4.2.1.116, 4.2.1.17), encoded by dex:HWD60_13890.
- Acrylyl-CoA + FADH2 → FAD + Propionyl-CoA in the cytosol. Propanoyl-Coa:(Acceptor) 2,3-Oxidoreductase (EC 1.3.99.3), encoded by boz:DBV39_08730.

Genes: boz:DBV39_08730, slg:SLGD_00479, slg:SLGD_00902, slg:SLGD_01007, slg:SLGD_00392, dex:HWD60_13890

Subsystem: beta-Alanine metabolism